Alanine and Aspartate Metabolism in an organism or community that the file does not name
Subsystem of iECH74115_1262 (pascalaldo/bigg_models_data), a genome-scale metabolic model of an organism or community that the file does not name. It holds 9 reactions and 12 genes.
The model file names no subsystems; reactions are grouped by the subsystem or pathway that their identifiers have in BiGG, VMH, KEGG or MetaCyc, so a group may be only a fragment of its pathway.

reaction | equation | compartment | EC | gene rule | PMID
alanine racemase | L-Alanine ⇌ D-Alanine | cytosol | 5.1.1.1 | ECH74115_1677 or ECH74115_5555 | -
D-Amino acid dehydrogenase | D-Alanine + FAD + H2O → FADH2 + Ammonium + Pyruvate | cytosol | 1.4.99.1 | ECH74115_1676 | -
L-alanine transaminase | 2-Oxoglutarate + L-Alanine ⇌ L-Glutamate + Pyruvate | cytosol | 2.6.1.2 | ECH74115_3429 or ECH74115_3611 | -
aspartate transaminase | 2-Oxoglutarate + L-Aspartate ⇌ L-Glutamate + Oxaloacetate | cytosol | 2.6.1.1 | ECH74115_1089 | -
L-asparaginase | L-Asparagine + H2O → L-Aspartate + Ammonium | periplasm | 3.5.1.1, 3.5.1.38, 3.5.5.4 | ECH74115_4260 | -
L-asparaginase | L-Asparagine + H2O → L-Aspartate + Ammonium | cytosol | 3.5.1.1, 3.5.1.38, 3.5.5.4 | ECH74115_2488 or iaaA | -
asparagine synthase (glutamine-hydrolysing) | L-Aspartate + ATP + L-Glutamine + H2O → AMP + L-Asparagine + L-Glutamate + H+ + Diphosphate | cytosol | 6.3.5.4 | ECH74115_0764 | -
asparagine synthetase | L-Aspartate + ATP + Ammonium → AMP + L-Asparagine + H+ + Diphosphate | cytosol | 6.3.1.1, 6.3.5.4 | ECH74115_5180 | -
L-aspartase | L-Aspartate → Fumarate + Ammonium | cytosol | 4.3.1.1 | ECH74115_5655 | -